NT5076 (franciscozorrilla/melanie_screen_GEMs): Pyrimidine catabolism
Organism: an organism or community that the file does not name
3 reactions and 2 genes.
The model file names no subsystems; reactions are grouped by the subsystem or pathway that their identifiers have in BiGG, VMH, KEGG or MetaCyc, so a group may be only a fragment of its pathway.

1. Dihydropyrimidinase (5,6-dihydrouracil) (DHPM1), EC 3.5.2.2
   5,6-dihydrouracil + H2O -> H+ + N-Carbamoyl-beta-alanine  (cytosol)
   Genes: NZ_AAXA02000014_1_237

2. B-ureidopropionase (UPPN), EC 3.5.1.6
   2 H+ + H2O + N-Carbamoyl-beta-alanine -> Beta-Alanine + CO2 + Ammonium  (cytosol)
   Genes: NZ_AAXA02000013_1_28

3. Dihydrouracil dehydrogenase (NADP) (DURAD), EC 1.3.1.2
   5,6-dihydrouracil + NADP+ <-> H+ + NADPH + Uracil  (cytosol)